# DNA replication - Pseudonocardia sp. DSM 110487
KEGG pathway psds03030
Organism: Pseudonocardia sp. DSM 110487 (Prokaryotes > Bacteria > Actinomycetota > Pseudonocardia)
Projected from a reference pathway through KEGG orthologs, so not all of it need apply to this organism.
Only part of this genome's gene assignments is listed here.
Class: Genetic Information Processing > Replication and repair

A complex network of interacting proteins and enzymes is required for DNA replication. Generally, DNA replication follows a multistep enzymatic pathway. At the DNA replication fork, a DNA helicase (DnaB or MCM complex) precedes the DNA synthetic machinery and unwinds the duplex parental DNA in cooperation with the SSB or RPA. On the leading strand, replication occurs continuously in a 5 to 3 direction, whereas on the lagging strand, DNA replication occurs discontinuously by synthesis and joining of short Okazaki fragments. In prokaryotes, the leading strand replication apparatus consists of a DNA polymerase (pol III core), a sliding clamp (beta), and a clamp loader (gamma delta complex). The DNA primase (DnaG) is needed to form RNA primers. Normally, during replication of the lagging-strand DNA template, an RNA primer is removed either by an RNase H or by the 5 to 3 exonuclease activity of DNA pol I, and the DNA ligase joins the Okazaki fragments. In eukaryotes, three DNA polymerases (alpha, delta, and epsilon) have been identified. DNA primase forms a permanent complex with DNA polymerase alpha. PCNA and RFC function as a clamp and a clamp loader. FEN 1 and RNase H1 remove the RNA from the Okazaki fragments and DNA ligase I joins the DNA.

Genes:
- ligA (K1T35_40265): (GenBank) NAD-dependent DNA ligase LigA [K01972; EC 6.5.1.2]
- dnaB (K1T35_47140): (GenBank) replicative DNA helicase [K02314; EC 5.6.2.3]
- dnaG (K1T35_13010): (GenBank) DNA primase [K02316; EC 2.7.7.101]
- polA (K1T35_22180): (GenBank) DNA polymerase I [K02335; EC 2.7.7.7]
- dnaE (K1T35_22095): (GenBank) DNA polymerase III subunit alpha [K02337; EC 2.7.7.7]
- dnaE (K1T35_30130): (GenBank) DNA polymerase III subunit alpha [K02337; EC 2.7.7.7]
- dnaN (K1T35_00010): (GenBank) DNA polymerase III subunit beta [K02338; EC 2.7.7.7]
- K1T35_11010: DNA polymerase III subunit delta [K02340; EC 2.7.7.7]
- K1T35_46220: DNA polymerase III subunit delta' [K02341; EC 2.7.7.7]
- K1T35_30550: DEDD exonuclease domain-containing protein [K02342; EC 2.7.7.7]
- K1T35_33625: PAS domain-containing protein [K02342; EC 2.7.7.7]
- K1T35_01690: DNA polymerase III subunit gamma and tau [K02343; EC 2.7.7.7]
- rnhA (K1T35_15805): (GenBank) ribonuclease HI [K03469; EC 3.1.26.4]
- K1T35_32655: ribonuclease HII [K03470; EC 3.1.26.4]
